AGORA2 Escherichia coli MP021017 1: Folate metabolism
Organism: Escherichia coli MP021017 1
29 reactions and 32 genes.

1. 4-amino-4-deoxychorismate synthase (ADCS), EC 2.6.1.85
   chorismate + L-glutamine -> 4-amino-4-deoxychorismate + L-glutamate  (cytosol)
   Genes: 1116057.3.2236_22.peg or 1116057.3.3998_21.peg
   MetaNetX MNXR30623

2. 4-aminobenzoate synthase (ADCL), EC 4.1.3.38
   4-amino-4-deoxychorismate -> 4-Aminobenzoate + H+ + Pyruvate  (cytosol)
   Genes: 1116057.3.1341.peg
   MetaNetX MNXR467

3. dihydropteroate synthase (DHPS), EC 2.5.1.15
   2-Amino-4-hydroxy-6-hydroxymethyl-7,8-dihydropteridine + 4-Aminobenzoate -> Dihydropteroate + H2O  (cytosol)
   Genes: (ECMP0210171_RS19210 or WP_000764731.1) or WP_000445231.1
   MetaNetX MNXR1587

4. dihydrofolate synthase (DHFS), EC 6.3.2.12
   ATP + Dihydropteroate + L-glutamate -> ADP + 7,8-Dihydrofolate + H+ + phosphate  (cytosol)
   Genes: 1116057.3.2795_11_19.peg
   MetaNetX MNXR32670

5. dihydrofolate reductase (DHFOR2), EC 1.5.1.3
   7,8-Dihydrofolate + NADP+ <-> Folate + NADPH  (cytosol)
   Genes: ECMP0210171_RS09915 or (ECMP0210171_RS01285 or WP_000624375.1)
   MetaNetX MNXR2269

6. Dihydrofolate Reductase (DHFR), EC 1.5.1.3
   7,8-Dihydrofolate + H+ + NADPH <-> NADP+ + 5,6,7,8-Tetrahydrofolate  (cytosol)
   Genes: 1116057.3.252_12.peg
   Rhea 15012; KEGG R00939; MetaNetX MNXR97401

7. 5-Formyltetrahydrofolate:L-glutamate N-formiminotransferase (5MTHFGLUNFT)
   5-formyltetrahydrofolate(2-) + L-glutamate <-> H+ + N-Formyl-L-glutamate + 5,6,7,8-Tetrahydrofolate  (cytosol)
   Genes: ECMP0210171_RS19775 or WP_001402578.1

8. TetrahydrofolateL-glutamate gamma-ligase (ADP-forming) (FPGS_tm), EC 6.3.2.17
   ATP + L-glutamate + 5,6,7,8-Tetrahydrofolate -> ADP + H+ + phosphate + Tetrahydrofolyl-[Glu](2)  (cytosol)
   Genes: 1116057.3.2795_11_19.peg
   MetaNetX MNXR82872

9. Glutamate formiminotransferase (EC 2.1.2.5) @ Glutamate formyltransferase (GLUFORT)
   5-Formiminotetrahydrofolate + L-glutamate <-> N-Formimidoyl-L-glutamate + H+ + 5,6,7,8-Tetrahydrofolate  (cytosol)
   Genes: ECMP0210171_RS19775 or WP_001402578.1
   MetaNetX MNXR32839

10. Glycine Cleavage System (GLYCL), EC 2.1.2.10
   Glycine + NAD+ + 5,6,7,8-Tetrahydrofolate -> CO2 + 5,10-Methylenetetrahydrofolate + NADH + Ammonium  (cytosol)
   Genes: WP_001028614.1 or ECMP0210171_RS15060
   MetaNetX MNXR83036

11. methylenetetrahydrofolate reductase NADPH2 (METFR), EC 1.5.1.20
   5-Methyltetrahydrofolate + NADP+ <-> 2 H+ + 5,10-Methylenetetrahydrofolate + NADPH  (cytosol)
   Genes: ECMP0210171_RS23545 or WP_000007523.1
   MetaNetX MNXR3645

12. Methylenetetrahydrofolate Dehydrogenase (NADP) (MTHFD), EC 1.5.1.5
   5,10-Methylenetetrahydrofolate + NADP+ <-> 5,10-Methenyltetrahydrofolate + NADPH  (cytosol)
   Genes: ECMP0210171_RS02265 and ECMP0210171_RS02265
   Rhea 22815; KEGG R01220; MetaNetX MNXR101749

13. aminomethyltransferase (FOMETR)
   5-formyltetrahydrofolate(2-) + H+ <-> H2O + 5,10-Methenyltetrahydrofolate  (cytosol)
   Genes: ECMP0210171_RS15060 or WP_001028614.1
   MetaNetX MNXR2272

14. Methenyltetrahydrofolate Cyclohydrolase (MTHFC), EC 3.5.4.9
   H2O + 5,10-Methenyltetrahydrofolate <-> 10-Formyltetrahydrofolate + H+  (cytosol)
   Genes: ECMP0210171_RS02265 and ECMP0210171_RS02265
   Rhea 23703; KEGG R01655; MetaNetX MNXR101748

15. Folylpolyglutamate Synthetase (10Fthf) (FPGS7), EC 6.3.2.17
   10-Formyltetrahydrofolate + ATP + 4 L-glutamate -> 10-formyltetrahydrofolate-[Glu](5) + ADP + 3 H2O + H+ + phosphate  (cytosol)
   Genes: ECMP0210171_RS14075 and ECMP0210171_RS14075
   MetaNetX MNXR81305

16. formyltetrahydrofolate deformylase (FTHFD), EC 3.5.1.10
   10-Formyltetrahydrofolate + H2O -> Formate + H+ + 5,6,7,8-Tetrahydrofolate  (cytosol)
   Genes: ECMP0210171_RS07325 or WP_000555849.1
   MetaNetX MNXR2317

17. rxn03005 (THFHL)
   N2-Formyl-N1-(5-phospho-D-ribosyl)glycinamide + 2 H+ + 5,6,7,8-Tetrahydrofolate <-> N1-(5-Phospho-D-ribosyl)glycinamide + H2O + 5,10-Methenyltetrahydrofolate  (cytosol)
   Genes: ECMP0210171_RS15060 or WP_001028614.1

18. dihydropteroate synthase (FOLD3), EC 2.5.1.15
   2-Amino-4-hydroxy-6-hydroxymethyl-7,8-dihydropteridine diphosphate + 4-Aminobenzoate -> Dihydropteroate + Diphosphate  (cytosol)
   Genes: 1116057.3.3821.peg
   MetaNetX MNXR69004

19. alkaline phosphatase (Dihydroneopterin) (AKP1), EC 3.1.3.1
   7,8-dihydroneopterin 3-triphosphate(4-) + 3 H2O -> Dihydroneopterin + 2 H+ + 3 phosphate  (cytosol)
   Genes: ECMP0210171_RS02975 or WP_001408452.1
   MetaNetX MNXR603

20. dihydroneopterin aldolase (DHNPA), EC 4.1.2.25
   Dihydroneopterin -> 2-Amino-4-hydroxy-6-hydroxymethyl-7,8-dihydropteridine + glycolaldehyde  (cytosol)
   Genes: 1116057.3.3688_7.peg
   MetaNetX MNXR1567

21. 2-amino-4-hydroxy-6-hydroxymethyldihydropteridine diphosphokinase (HPPK), EC 2.7.6.3
   2-Amino-4-hydroxy-6-hydroxymethyl-7,8-dihydropteridine + ATP -> 2-Amino-4-hydroxy-6-hydroxymethyl-7,8-dihydropteridine diphosphate + AMP + H+  (cytosol)
   Genes: 1116057.3.352.peg
   MetaNetX MNXR55638

22. Meso-diaminopimelate D-dehydrogenase (DAPMDH), EC 1.4.1.16
   meso-2,6-Diaminoheptanedioate + H2O + NADP+ <-> H+ + L-2-Amino-6-oxopimelate + NADPH + Ammonium  (cytosol)
   Genes: 1116057.3.3441.peg
   MetaNetX MNXR93769

23. Dihydroneopterin triphosphate pyrophosphatase (DNTPPA), EC 3.6.1.-
   7,8-dihydroneopterin 3-triphosphate(4-) + H2O -> Dihydroneopterin monophosphate + H+ + Diphosphate  (cytosol)
   MetaNetX MNXR1717

24. Dihydroneopterin monophosphate dephosphorylase (DNMPPA), EC 3.6.1.-
   Dihydroneopterin monophosphate + H2O -> Dihydroneopterin + phosphate  (cytosol)
   MetaNetX MNXR1716

25. 5-Formethyltetrahydrofolate Cyclo-Ligase (FTHFCL), EC 6.3.3.2
   5-formyltetrahydrofolate(2-) + ATP -> ADP + 5,10-Methenyltetrahydrofolate + phosphate  (cytosol)
   Genes: WP_001411107.1 or ECMP0210171_RS17815
   Rhea 10491; KEGG R02301; MetaNetX MNXR99668

26. GTP 7, 8-8, 9-Dihydrolase (r0120), EC 3.5.4.16
   GTP + H2O -> Formamidopyrimidine nucleoside triphosphate  (cytosol)
   Genes: ECMP0210171_RS13245 or (WP_001411747.1 or ECMP0210171_RS22160)
   MetaNetX MNXR2834

27. Formamidopyrimidine Nucleoside Triphosphate 7, 8-8, 9-Dihydrolase (r0775), EC 3.5.4.16
   Formamidopyrimidine nucleoside triphosphate + H2O -> 2,5-Diaminopyrimidine nucleoside triphosphate + Formate + H+  (cytosol)
   Genes: ECMP0210171_RS13245 or (WP_001411747.1 or ECMP0210171_RS22160)
   MetaNetX MNXR85297

28. GTP 7, 8-8, 9-Dihydrolase (r0777), EC 3.5.4.16
   2,5-Diaminopyrimidine nucleoside triphosphate -> 2,5-Diamino-6-(5-triphosphoryl-3,4-trihydroxy-2-oxopentyl)- amino-4-oxopyrimidine  (cytosol)
   Genes: ECMP0210171_RS13245 or (ECMP0210171_RS22160 or WP_001411747.1)
   MetaNetX MNXR74388

29. 2-Amino-4-Hydroxy-6- (Erythro-1, 2, 3-Trihydroxypropyl) Dihydropteridine Triphosphate 7, 8-8, 9-Dihydrolase (r0708), EC 3.5.4.16
   7,8-dihydroneopterin 3-triphosphate(4-) + H2O -> 2,5-Diamino-6-(5-triphosphoryl-3,4-trihydroxy-2-oxopentyl)- amino-4-oxopyrimidine  (cytosol)
   Genes: ECMP0210171_RS13245 or (ECMP0210171_RS22160 or WP_001411747.1)
   MetaNetX MNXR74304